One subsystem of Shewanella_oneidensis_MR-1_SEED_model (yw595/SEED), a genome-scale metabolic model of Shewanella oneidensis: 3 reactions and 3 genes.
The model file names no subsystems; reactions are grouped by the subsystem or pathway that their identifiers have in BiGG, VMH, KEGG or MetaCyc, so a group may be only a fragment of its pathway.

reaction | equation | compartment | EC | gene rule | PMID
Homogentisate:oxygen 1,2-oxidoreductase (decyclizing) | O2 + Homogentisate -> H+ + 4-Maleylacetoacetate | cytosol | 1.13.11.5 | peg.1764 | -
4-Maleylacetoacetate cis-trans-isomerase | 4-Maleylacetoacetate -> Fumarylacetoacetate | cytosol | 5.2.1.2 | peg.1503 | -
4-Fumarylacetoacetate fumarylhydrola | H2O + Fumarylacetoacetate -> H+ + Fumarate + Acetoacetate | cytosol | 3.7.1.2 | peg.1502 | -

Subsystem: Tyrosine metabolism